One subsystem of bin15.mdl (vicru93/Community-scale-metabolic-modelling-in-AD), a genome-scale metabolic model of an organism or community that the file does not name: 3 reactions and 5 genes.
The model file names no subsystems; reactions are grouped by the subsystem or pathway that their identifiers have in BiGG, VMH, KEGG or MetaCyc, so a group may be only a fragment of its pathway.

reaction | equation | compartment | EC | gene rule | PMID
[c0] | H2O + (8S)-3',8-cyclo-7,8-dihydroguanosine 5'-triphosphate <=> PPi + 8-amino-2,12,12-trihydroxy-4,4a,5a,6,9,10,11,11a,12,12a-decahydro-[1,3,2]dioxaphosphinino[4',5':5,6]pyrano[3,2-g]pteridine 2-oxide | cytosol | 4.6.1.17 | bin15_SPAdes_re-assembly_contigs.fa_assembly.RAST.CDS.1220_mRNA and bin15_SPAdes_re-assembly_contigs.fa_assembly.RAST.CDS.1220 | -
ATP:molybdopterin adenylyltransferase | ATP + Molybdopterin <=> PPi + 5'-O-{[({[(5aR,8R,9aR)-2-amino-4-oxo-6-sulfanyl-7-sulfido-3,5,5a,8,9a,10-hexahydro-4H-pyrano[3,2-g]pteridin-8-yl]methoxy}phosphinato)oxy]phosphinato}adenosine | cytosol | 2.7.7.75 | bin15_SPAdes_re-assembly_contigs.fa_assembly.RAST.CDS.2070_mRNA and bin15_SPAdes_re-assembly_contigs.fa_assembly.RAST.CDS.2070 | -
adenylyl-molybdopterin:molybdate molybdate transferase (AMP-forming) | H+ + Molybdate + 5'-O-{[({[(5aR,8R,9aR)-2-amino-4-oxo-6-sulfanyl-7-sulfido-3,5,5a,8,9a,10-hexahydro-4H-pyrano[3,2-g]pteridin-8-yl]methoxy}phosphinato)oxy]phosphinato}adenosine => H2O + AMP + Mo-molybdopterin | cytosol | 2.10.1.1 | bin15_SPAdes_re-assembly_contigs.fa_assembly.RAST.CDS.1222 | -

Subsystem: molybdenum cofactor biosynthesis